One subsystem of AGORA2 Salmonella enterica subsp enterica serovar Newport str Shandong 3, a genome-scale metabolic model of Salmonella enterica subsp enterica serovar Newport str Shandong 3, version 2.01: 17 reactions and 23 genes.

- 5-amino-1-(5-phospho-D-ribosyl)imidazole-4-carboxylate + H+ => 5-amino-1-(5-phospho-D-ribosyl)imidazole + CO2 in the cytosol. 5aizc decarboxylase (EC 4.1.1.21), encoded by (G207_RS40885 and G207_RS40890) or G207_RS40885 or G207_RS40890.
- 5-Hydroxyisourate + H2O <=> 5-Hydroxy-2-oxo-4-ureido-2,5-dihydro-1H-imidazole-5-carboxylate + H+ in the cytosol. 5-Hydroxyisourate amidohydrolase, encoded by G207_RS28515 or WP_000459933.1 or WP_000126595.1.
- Adenosine + H2O + H+ => Inosine + Ammonium in the cytosol. Adenosine Deaminase (EC 3.5.4.4), encoded by WP_000565577.1 or G207_RS27050.
- Inosine + phosphate <=> Hypoxanthine + alpha-D-Ribose 1-phosphate in the cytosol. Purine-Nucleoside Phosphorylase (Inosine) (EC 2.4.2.1, 2.4.2.15), encoded by G207_RS35575 or G207_RS38575 or (WP_001119750.1 or WP_000224864.1).
- Deoxyinosine + phosphate <=> 2-Deoxy-D-ribose 1-phosphate + Hypoxanthine in the cytosol. Purine-Nucleoside Phosphorylase (Deoxyinosine) (EC 2.4.2.1, 2.4.2.4), encoded by G207_RS35575 or G207_RS38575 or (WP_000224864.1 or WP_001119750.1).
- 2-deoxyadenosine + phosphate <=> 2-Deoxy-D-ribose 1-phosphate + Adenine in the cytosol. Purine-Nucleoside Phosphorylase (Deoxyadenosine) (EC 2.4.2.1), encoded by G207_RS35575 or G207_RS38575 or (WP_000224864.1 or WP_001119750.1).
- Deoxyguanosine + phosphate <=> 2-Deoxy-D-ribose 1-phosphate + Guanine in the cytosol. Purine-Nucleoside Phosphorylase (Deoxyguanosine) (EC 2.4.2.1, 2.4.2.4), encoded by G207_RS35575 or G207_RS38575 or (WP_001119750.1 or WP_000224864.1).
- Guanine + H2O + H+ => Ammonium + Xanthine in the cytosol. Guanine Deaminase (EC 3.5.4.3), encoded by G207_RS27050 or WP_000565577.1.
- Diphosphate + Xanthosine 5-phosphate <=> 5-Phospho-alpha-D-ribose 1-diphosphate + Xanthine in the cytosol. Xanthine phosphoribosyltransferase, reversible (EC 2.4.2.22, 2.4.2.8), encoded by G207_RS41775 or G207_RS39820 or WP_001292018.1.
- Guanosine + phosphate <=> Guanine + alpha-D-Ribose 1-phosphate in the cytosol. Purine-Nucleoside Phosphorylase (Guanosine) (EC 2.4.2.1, 2.4.2.15), encoded by G207_RS35575 or G207_RS38575 or (WP_001119750.1 or WP_000224864.1).
- Nebularine + phosphate <=> Purine + alpha-D-Ribose 1-phosphate in the cytosol. Purine nucleoside:orthophosphate ribosyltransferase, encoded by WP_000224864.1 or WP_001119750.1.
- Adenosine + H2O => Adenine + D-ribose in the cytosol. adenosine hydrolase (EC 3.2.2.8), encoded by G207_RS35975.
- Allantoin + H2O => allantoate + H+ in the cytosol. allantoinase (EC 3.5.2.5), encoded by G207_RS40835.
- allantoate + H2O <=> (-)-Ureidoglycolate + Urea in the cytosol. Allantoate amidinohydrolase (EC 3.5.3.4), encoded by WP_000195695.1.
- NAD+ + (-)-Ureidoglycolate => H+ + NADH + Oxalureate in the cytosol. ureidoglycolate dehydrogenase (EC 1.1.1.154), encoded by (G207_RS40860 or WP_000703937.1 or WP_000104231.1) or (WP_000703937.1 or G207_RS40860 or WP_000104231.1).
- NADP+ + (-)-Ureidoglycolate <=> H+ + NADPH + Oxalureate in the cytosol. (S)-urdglyc[c]:nad[c]P+ oxidoreductase (EC 1.1.1.154), encoded by (WP_000104231.1 or WP_000703937.1 or G207_RS40860) or (WP_000703937.1 or G207_RS40860 or WP_000104231.1).
- H2O + IMP => Inosine + phosphate in the cytosol. 5-Nucleotidase (IMP) (EC 3.1.3.5, 3.1.3.99), encoded by G207_RS40695 or G207_RS35885 or G207_RS43460.

Genes: G207_RS40885, G207_RS40890, G207_RS28515, WP_000459933.1, WP_000126595.1, WP_000565577.1, G207_RS27050, G207_RS35975, WP_000195695.1, G207_RS40835, G207_RS40695, G207_RS35885, G207_RS43460, WP_000224864.1, WP_001119750.1, G207_RS35575, G207_RS38575, G207_RS40860, WP_000703937.1, WP_000104231.1, G207_RS41775, G207_RS39820, WP_001292018.1

Subsystem: Purine catabolism